C_beijerinckii_791 (DriesClose/Validation-PaRMMoSaHN): menaquinol-9 biosynthesis
Organism: an organism or community that the file does not name
3 reactions and 1 gene.

1. rxn04674 (rxn04674_c0), EC 2.1.1.163
   S-Adenosyl-L-methionine + Demethylphylloquinone => H+ + S-Adenosyl-homocysteine + Vitamin K1  (cytosol)
   Genes: HFBJIN_15395

2. S-adenosylmethione:2-demthylmenaquinole methyltransferase (menaquinone 8) (rxn08130_c0), EC 2.1.1.163
   S-Adenosyl-L-methionine + 2-Demethylmenaquinol 8 => H+ + S-Adenosyl-homocysteine + Menaquinol 8  (cytosol)
   Genes: HFBJIN_15395

3. RXN-9220 (rxn25456_c0), EC 2.1.1.163
   S-Adenosyl-L-methionine + 2-[(2E,6E,10E,14E,18E)-3,7,11,15,19,23-hexamethyltetracosa-2,6,10,14,18,22-hexaen-1-yl]naphthalene-1,4-diol => H+ + S-Adenosyl-homocysteine + Menaquinol6  (cytosol)
   Genes: HFBJIN_15395